Cofactor and Prosthetic Group Biosynthesis,  Pyrroloquinoline quinone biosynthesis in an organism or community that the file does not name
Subsystem of 4359 (SBRG/Pseudomonas_putida_GEMs), a genome-scale metabolic model of an organism or community that the file does not name. It holds 6 reactions and 4 genes.
The model file names no subsystems; reactions are grouped by the subsystem or pathway that their identifiers have in BiGG, VMH, KEGG or MetaCyc, so a group may be only a fragment of its pathway.

1. Peptide pqqA ligase glutamate tyrosine ligase (PQQAC)
   Peptide pqqA from Pseudomonas putida MWTKPAYTDLRIGFEVTMYFANR => 2 H+ + Peptide pqqA from pseudomonas cycled  (cytosol)
   Genes: pqqA and PP_0376

2. PqqF endopeptidase (PQQFEP)
   4 H2O + Peptide pqqA from pseudomonas cycled => 2 amino 4 5 2 amino 2 carboxylatoethyl 2 hydroxyphenylpentanedioate + Tripeptide derivated from pqq biosynthesis  (cytosol)
   Genes: PP_0381

3. Pyrroloquinolone quinone biosynthesis 3pqq (3PQQS)
   2 amino 4 5 2 amino 2 carboxylatoethyl 2 hydroxyphenylpentanedioate <=> 2 amino 4 3 2 amino 2 carboxylatoethyl 6 oxocyclohexa 1 4 dien 1 ylpentanedioate  (cytosol)

4. pyrroloquinoline quinone biosynthesis 2pqq (2PQQS)
   2 amino 4 3 2 amino 2 carboxylatoethyl 6 oxocyclohexa 1 4 dien 1 ylpentanedioate <=> 6 2 amino 2 carboxylatoethyl 1 2 3 4 tetrahydroquinoline 2 4 dicarboxylate + H2O  (cytosol)

5. pyrroloquinoline quinone biosynthesis 1pqq (1PQQS)
   6 2 amino 2 carboxylatoethyl 1 2 3 4 tetrahydroquinoline 2 4 dicarboxylate + O2 <=> 6 2 amino 2 carboxylatoethyl 7 hydroxy 8 oxo 1 2 3 4 7 8 hexahydroquinoline 2 4 dicarboxylate  (cytosol)

6. pyrroloquinoline quinone synthase (PQQH2S)
   6 2 amino 2 carboxylatoethyl 7 hydroxy 8 oxo 1 2 3 4 7 8 hexahydroquinoline 2 4 dicarboxylate + 3 O2 <=> 2 Hydrogen peroxide + 2 H2O + Reduced pyrroloquinoline-quinone  (cytosol)
   Genes: PP_0378

Genes: pqqA, PP_0376, PP_0381, PP_0378